A KEGG organism pathway
Organism: Acinetobacter sp. LoGeW2-3 (Prokaryotes > Bacteria > other Gammaproteobacteria > Acinetobacter)
Genes are placed on KEGG's reference pathway by orthology. The organism may not use every step.
Only part of this genome's gene assignments is listed here.

Genes:
rpoB (BS636_04045): DNA-directed RNA polymerase subunit beta [K03043; EC 2.7.7.6]
rpoC (BS636_04040): DNA-directed RNA polymerase subunit beta' [K03046; EC 2.7.7.6]

This pathway is RNA polymerase - Acinetobacter sp. LoGeW2-3.
KEGG pathway acig03020
Class: Genetic Information Processing > Transcription
